tarmod3 (hongzhonglu/AlphaGEM): Thiamine metabolism
Organism: Saccharomyces cerevisiae S288C
14 reactions and 12 genes.

- 2 H2O + TDP => H+ + 2 phosphate + thiamine in the extracellular space. thiamin diphosphatase (EC 3.1.3.2), encoded by Q01682 or O60172 or P08091. MetaNetX MNXR138860. MetaNetX ID curated (PR #220)
- H2O + TMP => phosphate + thiamine in the extracellular space. thiamin phosphatase (EC 3.1.3.2), encoded by Q01682 or O60172 or P08091. KEGG R02135; MetaNetX MNXR104823.
- 5'-phosphoribosyl-5-aminoimidazole => 4-amino-5-hydroxymethyl-2-methylpyrimidine + glycolaldehyde + H+ + phosphate in the cytosol. 4-amino-5-hydroxymethyl-2-methylpyrimidine synthetase, encoded by P36597. MetaNetX MNXR95632. model.S(601,2491) curated (PR #222)
- 4-amino-5-hydroxymethyl-2-methylpyrimidine + ATP => 4-amino-2-methyl-5-phosphomethylpyrimidine + ADP + H+ in the cytosol. hydroxymethylpyrimidine kinase (ATP) (EC 2.7.1.49, 2.7.4.7), encoded by O94266 or O94265 or Q9USL6. KEGG R03471; MetaNetX MNXR100664.
- 4-amino-2-methyl-5-phosphomethylpyrimidine + ATP => 4-amino-2-methyl-5-diphosphomethylpyrimidine + ADP in the cytosol. phosphomethylpyrimidine kinase (EC 2.7.1.49, 2.7.4.7), encoded by O94266 or O94265 or Q9USL6. PMID 10383756. KEGG R04509; MetaNetX MNXR103045.
- 4-amino-2-methyl-5-diphosphomethylpyrimidine + 4-methyl-5-(2-phosphonooxyethyl)thiazole + H+ => diphosphate + TMP in the cytosol. thiamine-phosphate diphosphorylase (EC 2.5.1.3, 2.7.1.50), encoded by P40386. KEGG R03223; MetaNetX MNXR104908.
- H2O + TMP => phosphate + thiamine in the cytosol. thiamin phosphatase, encoded by Q01682 or O60172 or P08091. KEGG R02135; MetaNetX MNXR104823.
- H2O + thiamine => 4-amino-5-hydroxymethyl-2-methylpyrimidine + 5-(2-hydroxyethyl)-4-methylthiazole + H+ in the cytosol. thiaminase, no gene assigned. KEGG R02133; MetaNetX MNXR104901.
- 5-(2-hydroxyethyl)-4-methylthiazole + ATP => 4-methyl-5-(2-phosphonooxyethyl)thiazole + ADP + H+ in the cytosol. hydroxyethylthiazole kinase (EC 2.5.1.3, 2.7.1.50), encoded by P40386. KEGG R04448; MetaNetX MNXR100611.
- ATP + TMP => ADP + TDP in the cytosol. thiamine-phosphate kinase, no gene assigned. KEGG R00617; MetaNetX MNXR104907.
- H+ + L-cysteine + L-glycine + O-acetyl-L-homoserine + ribose-5-phosphate => 4-methyl-5-(2-phosphonooxyethyl)thiazole + acetate + ammonium + CO2 + gamma-aminobutyrate + 3 H2O + pyruvate in the cytosol. thiazole phosphate synthesis (ribose 5-phosphate), no gene assigned. MetaNetX MNXR104860.
- D-xylulose 5-phosphate + H+ + L-cysteine + L-glycine + O-acetyl-L-homoserine => 4-methyl-5-(2-phosphonooxyethyl)thiazole + acetate + ammonium + CO2 + gamma-aminobutyrate + 3 H2O + pyruvate in the cytosol. thiazole phosphate synthesis (xylulose 5-phosphate), no gene assigned. MetaNetX MNXR104859.
- (sulfur carrier)-H + L-cysteine <=> L-alanine + (sulfur carrier)-SH in the mitochondrion. L-cysteine:sulfur-acceptor sulfurtransferase (EC 2.8.1.7), encoded by O94320 or Q10104 or O74351. KEGG R11528; MetaNetX MNXR114822. added after new annotation (PR #142)
- L-glycine + NAD + Sulfur donor <=> 3 H2O + nicotinamide + ADP-5-ethyl-4-methylthiazole-2-carboxylate in the cytosol. Thiamine thiazole synthase (Thiazole biosynthetic enzyme), encoded by P40998. KEGG R10685; MetaNetX MNXR139808. added after new annotation (PR #142) | MetaNetX ID curated (PR #220)